Transport in Staphylococcus haemolyticus
Subsystem of 1283.980 (emmamglass/PATHGENN), a genome-scale metabolic model of Staphylococcus haemolyticus. It holds 32 reactions.
The model file names no subsystems; reactions are grouped by the subsystem or pathway that their identifiers have in BiGG, VMH, KEGG or MetaCyc, so a group may be only a fragment of its pathway.

reaction | equation | compartment | EC | gene rule | PMID
cytosine transport via diffusion (extracellular to periplasm) | Cytosine [extracellular] => Cytosine [cytosol] | several | - | - | -
TRANS-RXN0-240.cp | BIOT [extracellular] => BIOT [cytosol] | several | - | - | -
cobalt (Co+2) transport via diffusion (extracellular to periplasm) | Co2+ [extracellular] => Co2+ [cytosol] | several | - | - | -
L-histidine transport via diffusion (extracellular to periplasm) | L-Histidine [extracellular] => L-Histidine [cytosol] | several | - | - | -
tryptophan uptake | L-Tryptophan [extracellular] => L-Tryptophan [cytosol] | several | - | - | -
Vitamin B6 Transport (Plasma Membrane) | Pyridoxol [extracellular] => Pyridoxol [cytosol] | several | - | - | -
Folate Transport (Plasma Membrane) | Folate [extracellular] => Folate [cytosol] | several | - | - | -
L-isoleucine transport via diffusion (extracellular to periplasm) | L-Isoleucine [extracellular] => L-Isoleucine [cytosol] | several | - | - | -
manganese transport in via permease (no H+) | Mn2+ [extracellular] => Mn2+ [cytosol] | several | - | - | -
magnesium transport in/out via permease (no H+) | Mg [extracellular] => Mg [cytosol] | several | 1.A.35.-.- | - | -
Riboflavin permease | Riboflavin [extracellular] => Riboflavin [cytosol] | several | - | - | -
chloride (Cl-1) transport via diffusion (extracellular to periplasm) | Cl- [extracellular] => Cl- [cytosol] | several | - | - | -
L-tyrosine transport via diffusion (extracellular to periplasm) | L-Tyrosine [extracellular] => L-Tyrosine [cytosol] | several | - | - | -
- | L-Glutamate [extracellular] + L-Proline [extracellular] => L-Glutamate [cytosol] + L-Proline [cytosol] | several | - | - | -
Trans-Rxnbwi-115362.Ce.Maizeexp.Val_Val | L-Valine [extracellular] => L-Valine [cytosol] | several | - | - | -
L-leucine transport via diffusion (extracellular to periplasm) | L-Leucine [extracellular] => L-Leucine [cytosol] | several | - | - | -
calcium / sodium antiporter (1:1) | Ca2+ [extracellular] + Na+ [extracellular] => Ca2+ [cytosol] + Na+ [cytosol] | several | - | - | -
L-arginine transport via diffusion | L-Arginine [extracellular] => L-Arginine [cytosol] | several | - | - | -
Potassium uptake | K+ [extracellular] => K+ [cytosol] | several | 1.A.1.-.- | - | -
L-lysine transport via diffusion (extracellular to periplasm) | L-Lysine [extracellular] => L-Lysine [cytosol] | several | - | - | -
L-methionine transport via diffusion (extracellular to periplasm) | L-Methionine [extracellular] => L-Methionine [cytosol] | several | - | - | -
Hypoxanthine transport (periplasm) | HYXN [extracellular] => HYXN [cytosol] | several | - | - | -
Nicotinamide Transport | Nicotinamide [extracellular] => Nicotinamide [cytosol] | several | - | - | -
phosphate transport via diffusion (extracellular to periplasm) | Phosphate [extracellular] => Phosphate [cytosol] | several | - | - | -
L-phenylalanine transport via diffusion (extracellular to periplasm) | L-Phenylalanine [extracellular] => L-Phenylalanine [cytosol] | several | - | - | -
L-glutamine transport via diffusion (extracellular to periplasm) | L-Glutamine [extracellular] => L-Glutamine [cytosol] | several | - | - | -
L-threonine transport via diffusion (extracellular to periplasm) | L-Threonine [extracellular] => L-Threonine [cytosol] | several | - | - | -
Trans-Rxnbwi-115362.Ce.Maizeexp.Gly_Gly | Glycine [extracellular] => Glycine [cytosol] | several | - | - | -
D-Glucose Transport Via Pep:Pyr Pts | D-Glucose [extracellular] + Phosphoenolpyruvate [cytosol] => Pyruvate [cytosol] + D-glucose-6-phosphate [cytosol] | several | - | - | -
Trans-Rxnbwi-115362.Ce.Maizeexp.Asn_Asn | L-Asparagine [extracellular] => L-Asparagine [cytosol] | several | - | - | -
L-cysteine transport via diffusion (extracellular to periplasm) | L-Cysteine [extracellular] => L-Cysteine [cytosol] | several | - | - | -
L-serine transport via diffusion (extracellular to periplasm) | L-Serine [extracellular] => L-Serine [cytosol] | several | - | - | -